One subsystem of AGORA2 Staphylococcus aureus subsp aureus VCU006, a genome-scale metabolic model of Staphylococcus aureus subsp aureus VCU006, version 2.01: 3 reactions and 8 genes.

- 2 proton + 2 superoxide -> Hydrogen peroxide + O2 in the cytosol. Superoxide Dismutase (EC 1.15.1.1), encoded by (SEVCU006_RS10025 or SEVCU006_RS07090) or (SEVCU006_RS07090 or SEVCU006_RS10025). KEGG R00275; MetaNetX MNXR104498.
- Hydrogen peroxide + Reduced thioredoxin -> 2 Water + Oxidized thioredoxin in the cytosol. hydrogen peroxide reductase (thioredoxin) (EC 1.11.1.7), encoded by SEVCU006_RS11430 or SEVCU006_RS15600 or SEVCU006_RS12135 or SEVCU006_RS09940 or SEVCU006_RS11460. MetaNetX MNXR84323.
- 2 Hydrogen peroxide -> 2 Water + O2 in the cytosol. Hydrogen-Peroxide:Hydrogen-Peroxide Oxidoreductase Ec:1.11.1.6, encoded by SEVCU006_RS13155. MetaNetX MNXR1045.

Genes: SEVCU006_RS10025, SEVCU006_RS07090, SEVCU006_RS11430, SEVCU006_RS15600, SEVCU006_RS12135, SEVCU006_RS09940, SEVCU006_RS11460, SEVCU006_RS13155

Subsystem: ROS detoxification